Generated from BioCyc Pathway/Genome Database (bernardnguyen/RetSynth): phosphatidate biosynthesis (yeast)
Organism: an organism or community that the file does not name
3 reactions and 7 genes.

1. RXN-15044, EC 2.3.1.42
   glycerone phosphate + oleoyl-CoA => 1-oleoyl-2-lyso-glycerone phosphate + CoA  (CCO-CYTOSOL)
   Genes: (YKR067W) or (YBL011W) or (HS04068)

2. RXN-15046, EC 1.1.1.101
   1-oleoyl-2-lyso-glycerone phosphate + NADPH + H+ => 1-oleyl-2-lyso-phosphatidate + NADP+  (CCO-CYTOSOL)
   Genes: YIL124W

3. RXNQT-4385 (RXN-15045), EC 2.3.1.15
   sn-glycerol 3-phosphate + oleoyl-CoA => 1-oleyl-2-lyso-phosphatidate + CoA  (CCO-CYTOSOL)
   Genes: (At1g02390) or (AT4G00400) or (YKR067W) or (YBL011W) or (b4041)